AGORA2 Bdellovibrio bacteriovorus HD100: Exchange/demand reaction
Organism: Bdellovibrio bacteriovorus HD100
112 reactions and 100 genes.

reaction | equation | compartment | EC | gene rule | PMID
DM_atp_c_: Demand for ATP, Cytosolic | ATP + H2O -> ADP + H+ + phosphate | cytosol | - | - | -
dreplication: DNA replication | -> DNA replication | cytosol | - | topA and dnaE and unknown gene and gyrB and BD_RS04790 and BD_RS09000 and gyrA and ligA and dnaA and unknown gene and smc and holA and unknown gene and scpB and dnaN and unknown gene and BD_RS15285 and dnaG and BD_RS07195 and unknown genes and priA and dnaX | -
pbiosynthesis: Protein biosynthesis | -> Protein biosynthesis | cytosol | - | gltX and rpsS and rpsO and rplM and rpmF and lysS and rpsG and gatB and rpsC and rpmA and rpmD and rplS and tyrS and rplF and rplA and BD_RS00315 and tilS and rpsN and rplE and rpsU and argS and rpsI and BD_RS02100 and rplL and rpsL and rpsE and unknown gene and rpsR and rpmG and rpmI and rpsF and leuS and rplB and rplT and rplV and rpmB and rplC and pheS and rpsQ and pheT and rplJ and rplN and asnS and rplU and rplD and (rpsD or rpsD) and rpmJ and trpS and gatA and rplW and ileS and thrS and rpsT and hisS and rpsM and BD_RS13500 and rpmH and alaS and rpsB and unknown gene and serS and rplO and rpsP and rplI and aspS and gatC and unknown gene and rpsJ and fmt and rpsK and cysS and BD_RS04350 and rplR and metG and rpmC and rplP and rpsH | -
rtranscription: RNA transcription | -> RNA transcription | cytosol | - | BD_RS13505 and unknown gene and trmD and unknown gene and rpoC and rnc and rpoB and BD_RS08300 and unknown gene and rnpA and nusA and unknown gene and rpoD | -
Boundary reactions, cytosol, leaves the system: 4-Hydroxy-benzyl alcohol; 5-deoxyribose; 5-Methylthio-D-ribose; L-homocysteine.
Boundary reactions, extracellular space, both ways: 1,2-Diacyl-sn-glycerol (dioctadecanoyl, n-C18:0); meso-2,6-Diaminoheptanedioate; 2-Hydroxyphenylacetate; 5-Methylthioadenosine; 7-Aminoclonazepam; L-cysteate(1-); Acetoacetate; L-alanyl-L-aspartate; L-alanyl-L-glutamine; L-alanyl-L-glutamate; L-alanylglycine; L-alanyl-L-histidine; L-alanyl-L-leucine; L-alanyl-L-threonine; 7-Amino Nitrozepam; D-Arabinose; L-arginine; L-asparagine; Butyrate; butanesulfonate; benzoate; Benzamide; calcium(2+); Cadmium; L-cysteinylglycine; Chloramphenicol; Chloride; Carbon dioxide; Co2+; cytosine; Cu2+; Clonazepam; Dextrin; Gemcitabine; 2,2-Difluorodeoxyuridine; ethanesulfonate; Fe2+; Fe3+; Folate; Fumarate; D-glucose; L-glutamate; Glycyl-L-asparagine; Glycyl-L-aspartate; Glycerol; Gly-Cys; Glycyl-L-glutamine; Glycyl-L-glutamate; Glycylleucine; Glycyl-L-methionine; Glycylphenylalanine; Glycylproline; Glycyl-L-tyrosine; proton; Water; Hydrogen sulfide; hexanesulfonate; Hg2+; L-histidine; L-isoleucine; Isethionic acid; potassium; Lactose; L-leucine; L-malate; Maltose; Maltohexaose; maltotriose; L-methionine; L-methionyl-L-alanine; magnesium; Mn2+; 3-(n-Morpholino)Propanesulfonic Acid; Menaquinone 7; methanesulfonate; Sodium; Nitrosochloramphenicol; Ammonium; Nitrazepam, Benzalin, Neozepam; O2; Lead; L-phenylalanine; Protoheme; hydrogenphosphate; L-proline; Putrescine; Pyruvate; Riboflavin; D-glucitol; L-serine; sulfate; Spermidine; Succinate; Sucrose; sulfoacetate; Taurine; Thiamin; L-threonine; L-tryptophan; L-tyrosine; L-valine; Zinc.
Boundary reactions, cytosol, both ways: Produced biomass; Peptidoglycan polymer (n-1 subunits).

Genes: topA, dnaE, gyrB, BD_RS04790, BD_RS09000, gyrA, ligA, dnaA, smc, holA, scpB, dnaN, BD_RS15285, dnaG, BD_RS07195, priA, dnaX, gltX, rpsS, rpsO, rplM, rpmF, lysS, rpsG, gatB, rpsC, rpmA, rpmD, rplS, tyrS, rplF, rplA, BD_RS00315, tilS, rpsN, rplE, rpsU, argS, rpsI, BD_RS02100, rplL, rpsL, rpsE, rpsR, rpmG, rpmI, rpsF, leuS, rplB, rplT, rplV, rpmB, rplC, pheS, rpsQ, pheT, rplJ, rplN, asnS, rplU, rplD, rpsD, rpmJ, trpS, gatA, rplW, ileS, thrS, rpsT, hisS, rpsM, BD_RS13500, rpmH, alaS, rpsB, serS, rplO, rpsP, rplI, aspS, gatC, rpsJ, fmt, rpsK, cysS, BD_RS04350, rplR, metG, rpmC, rplP, rpsH, BD_RS13505, trmD, rpoC, rnc, rpoB, BD_RS08300, rnpA, nusA, rpoD